One subsystem of Listeria_monocytogenes_4a_L99 (opencobra/cobratoolbox), a genome-scale metabolic model of Listeria monocytogenes: 11 reactions and 5 genes.

- dCMP + H2O + H+ <=> dUMP + Ammonium in the cytosol. DCMP Deaminase (EC 3.5.4.12), encoded by 565047.3.peg.1560.
- dUMP + H2O => Deoxyuridine + phosphate in the cytosol. 5-Nucleotidase (dUMP) (EC 3.1.3.5, 3.1.3.89), encoded by 565047.3.peg.155.
- dUTP + H2O => dUMP + H+ + Diphosphate in the cytosol. DUTP Diphosphatase (EC 3.6.1.-, 3.6.1.23, 3.6.1.9), encoded by 565047.3.peg.1770.
- H2O + UMP => phosphate + Uridine in the cytosol. 5-Nucleotidase (UMP) (EC 3.1.3.5), encoded by 565047.3.peg.155.
- phosphate + Uridine <=> alpha-D-Ribose 1-phosphate + uracil in the cytosol. Pyrimidine-Nucleoside Phosphorylase (Uracil) (EC 2.4.2.2, 2.4.2.3), encoded by 565047.3.peg.2070.
- cytosine + alpha-D-Ribose 1-phosphate <=> Cytidine + phosphate in the cytosol. pyrimidine nucleoside phosphorylase cytosine, encoded by 565047.3.peg.2070.
- Cytidine + H2O + H+ => Ammonium + Uridine in the cytosol. Cytidine Deaminase (EC 3.5.4.5), encoded by 565047.3.peg.1540.
- dCMP + H2O => Deoxycytidine + phosphate in the cytosol. 5-Nucleotidase (dCMP) (EC 3.1.3.5, 3.1.3.89), encoded by 565047.3.peg.155.
- Deoxycytidine + H2O + H+ => Deoxyuridine + Ammonium in the cytosol. Deoxycytidine Deaminase (EC 3.5.4.5), encoded by 565047.3.peg.1540.
- CMP + H2O => Cytidine + phosphate in the cytosol. 5-Nucleotidase (CMP) (EC 3.1.3.5, 3.1.3.91), encoded by 565047.3.peg.155.
- dTMP + H2O => phosphate + Thymidine in the cytosol. 5-Nucleotidase (dTMP) (EC 3.1.3.35, 3.1.3.5, 3.1.3.89), encoded by 565047.3.peg.155.

Subsystem: Pyrimidine catabolism